One subsystem of Path2Models BMID000000141908, a genome-scale metabolic model of Dickeya dadantii (strain 3937): 5 reactions and 11 genes.
The model assigns no subsystems; reactions are grouped by the KEGG pathway of their KEGG reaction, so a group may be only a fragment of its pathway. Arrows are two-way because the pipeline did not curate directions.

1. acetyl-CoA:phosphate acetyltransferase, EC 2.3.1.8
   CoA + acetyl phosphate(2-) <-> acetyl-CoA(4-) + phosphate  (intracellular)
   Genes: Dda3937_04018 or MetaCyc_GHFQ_3148_MONOMER
   KEGG R00230

2. (5-L-glutamyl)-peptide:taurine 5-glutamyltransferase, EC 2.3.2.2
   taurine + (5-L-Glutamyl)-peptide <-> a peptide + 5-Glutamyl-taurine  (intracellular)
   Genes: Dda3937_00911 or Dda3937_01862
   KEGG R01687

3. ATP:acetate phosphotransferase, EC 2.7.2.1, 2.7.2.15
   acetyl phosphate(2-) + ADP <-> acetate + ATP  (intracellular)
   Genes: Dda3937_04019 or MetaCyc_GHFQ_3147_MONOMER
   KEGG R00315

4. L-glutamate:NAD+ oxidoreductase (deaminating), EC 1.4.1.2, 1.4.1.3, 1.4.1.4
   H2O + NAD(+) + L-glutamate <-> H(+) + NADH(2-) + NH4(+) + 2-oxoglutarate  (intracellular)
   Genes: Dda3937_00649 or Dda3937_00708 or Dda3937_00709 or Dda3937_03656
   KEGG R00243

5. L-Alanine:NAD+ oxidoreductase (deaminating), EC 1.4.1.1
   H2O + L-alanine zwitterion + NAD(+) <-> H(+) + NADH(2-) + NH4(+) + pyruvate  (intracellular)
   Genes: Dda3937_04027
   KEGG R00396

Genes: Dda3937_04018, MetaCyc_GHFQ_3148_MONOMER, Dda3937_00911, Dda3937_01862, Dda3937_04019, MetaCyc_GHFQ_3147_MONOMER, Dda3937_00649, Dda3937_00708, Dda3937_00709, Dda3937_03656, Dda3937_04027

Subsystem: Taurine and hypotaurine metabolism